One subsystem of combine_halo_meta100_iJO1366_gap_fill_with_core_biomass_without_missing_genes (Halo-GEM), a genome-scale metabolic model of an organism that the file does not name: 13 reactions and 10 genes.

1. L-allo-Threonine Aldolase
   L-allo-threonine → acetaldehyde + glycine  (cytosol)
   Genes: g2818 or g0652

2. L-allo-threonine dehydrogenase, EC 1.1.1.381
   L-allo-threonine + NADP+ ⇌ L-2-Amino-3-oxobutanoate + NADPH + H+  (cytosol)
   Genes: g2857

3. Succinyl-diaminopimelate desuccinylase, EC 3.5.1.18
   N-succinyl-L,L-2,6-diaminopimelate + H2O → L,L-diaminopimelate + succinate  (cytosol)
   Genes: g2453

4. Diaminopimelate epimerase, EC 5.1.1.7
   L,L-diaminopimelate ⇌ meso-diaminopimelate  (cytosol)
   Genes: g1806

5. Diaminopimelate decarboxylase, EC 4.1.1.20
   meso-diaminopimelate + H+ → CO2 + L-lysine  (cytosol)
   Genes: g1807

6. Homoserine dehydrogenase (NADPH), EC 1.1.1.3
   L-homoserine + NADP+ ⇌ L-aspartate 4-semialdehyde + NADPH + H+  (cytosol)

7. Aspartate-semialdehyde dehydrogenase, EC 1.2.1.11
   L-aspartate 4-semialdehyde + NADP+ + phosphate ⇌ L-aspartyl-4-phosphate + NADPH + H+  (cytosol)
   Genes: g3632

8. Dihydrodipicolinate synthase
   L-aspartate 4-semialdehyde + pyruvate → 2,3-Dihydrodipicolinate + H+ + 2 H2O  (cytosol)
   Genes: g1167

9. Dihydrodipicolinate reductase (NADPH), EC 1.3.1.26
   2,3-Dihydrodipicolinate + NADPH + H+ → (S)-2,3,4,5-tetrahydrodipicolinate + NADP+  (cytosol)
   Genes: g2277

10. Tetrahydrodipicolinate succinylase, EC 2.3.1.117
   (S)-2,3,4,5-tetrahydrodipicolinate + succinyl-CoA + H2O → coenzyme A + N-succinyl-2-amino-6-ketopimelate  (cytosol)

11. Homoserine kinase, EC 2.7.1.39
   ATP + L-homoserine → ADP + O-phospho-L-homoserine + H+  (cytosol)

12. Threonine synthase, EC 4.2.3.1
   O-phospho-L-homoserine + H2O → phosphate + L-threonine  (cytosol)
   Genes: g2406

13. Threonine aldolase, EC 4.1.2.48, 4.1.2.5
   L-threonine → acetaldehyde + glycine  (cytosol)
   Genes: g2818 or g0652

Genes: g2406, g2818, g0652, g3632, g2857, g1807, g1806, g2277, g1167, g2453

Subsystem: Threonine and Lysine Metabolism